One subsystem of iOcol (maureencarey/paradigm), a genome-scale metabolic model of an organism or community that the file does not name: 3 reactions.
The model file names no subsystems; reactions are grouped by the subsystem or pathway that their identifiers have in BiGG, VMH, KEGG or MetaCyc, so a group may be only a fragment of its pathway.

1. Inorganic diphosphatase, EC 3.6.1.1
   H2O + Diphosphate → H+ + 2 Phosphate  (cytoplasm)

2. Malate synthase, EC 2.3.3.9
   Acetyl-CoA + Glyoxylate + H2O → Coenzyme A + H+ + L-Malate  (cytoplasm)

3. Phosphoenolpyruvate carboxylase, EC 4.1.1.31
   CO2 + H2O + Phosphoenolpyruvate → H+ + Oxaloacetate + Phosphate  (cytoplasm)

Subsystem: Anaplerotic Reactions